Pathway: Biosynthesis of cofactors - Fructilactobacillus lindneri
KEGG pathway lle01240
Organism: Fructilactobacillus lindneri (Prokaryotes > Bacteria > Bacilli > Fructilactobacillus)
Genes are placed on KEGG's reference pathway by orthology. The organism may not use every step.
Class: Pathway map

[Coenzyme A biosynthesis, pantothenate => CoA (module M00120, complete in this genome)]
1. Pantothenate => D-4'-Phosphopantothenate. ATP + Pantothenate <=> ADP + D-4'-Phosphopantothenate (R03018, EC 2.7.1.33). Catalysed by type I pantothenate kinase: AYR59_03450.
2. D-4'-Phosphopantothenate => (R)-4'-Phosphopantothenoyl-L-cysteine. CTP + D-4'-Phosphopantothenate + L-Cysteine <=> CMP + Diphosphate + (R)-4'-Phosphopantothenoyl-L-cysteine (R04231, EC 6.3.2.5). Catalysed by phosphopantothenoylcysteine decarboxylase / phosphopantothenate---cysteine ligase: AYR59_05715.
3. (R)-4'-Phosphopantothenoyl-L-cysteine => Pantetheine 4'-phosphate. (R)-4'-Phosphopantothenoyl-L-cysteine <=> Pantetheine 4'-phosphate + CO2 (R03269, EC 4.1.1.36). Catalysed by phosphopantothenoylcysteine decarboxylase / phosphopantothenate---cysteine ligase: AYR59_05715.
4. Pantetheine 4'-phosphate => Dephospho-CoA. ATP + Pantetheine 4'-phosphate <=> Diphosphate + Dephospho-CoA (R03035, EC 2.7.7.3). Catalysed by pantetheine-phosphate adenylyltransferase: coaD (AYR59_04465).
5. Dephospho-CoA => CoA. ATP + Dephospho-CoA <=> ADP + CoA (R00130, EC 2.7.1.24). Catalysed by dephospho-CoA kinase: AYR59_05980.

[C1-unit interconversion, prokaryotes (module M00140, complete in this genome)]
1. Tetrahydrofolate => 5,10-Methylenetetrahydrofolate. 5,10-Methylenetetrahydrofolate + Glycine + H2O <=> Tetrahydrofolate + L-Serine (R00945, EC 2.1.2.1). Catalysed by glycine hydroxymethyltransferase: glyA (AYR59_03225), glyA (AYR59_06590).
2. 5,10-Methylenetetrahydrofolate <=> 5,10-Methenyltetrahydrofolate. 5,10-Methylenetetrahydrofolate + NADP+ <=> 5,10-Methenyltetrahydrofolate + NADPH (R01220, EC 1.5.1.5). Catalysed by methylenetetrahydrofolate dehydrogenase (NADP+) / methenyltetrahydrofolate cyclohydrolase: AYR59_05755.
3. 5,10-Methenyltetrahydrofolate <=> 10-Formyltetrahydrofolate. 5,10-Methenyltetrahydrofolate + H2O <=> 10-Formyltetrahydrofolate + H+ (R01655, EC 3.5.4.9). Catalysed by methylenetetrahydrofolate dehydrogenase (NADP+) / methenyltetrahydrofolate cyclohydrolase: AYR59_05755.
4. 10-Formyltetrahydrofolate => Tetrahydrofolate. Tetrahydrofolate + Formate + ATP <=> ADP + Orthophosphate + 10-Formyltetrahydrofolate (R00943, EC 6.3.4.3). Catalysed by formate--tetrahydrofolate ligase: AYR59_03615.

[Pimeloyl-ACP biosynthesis, BioC-BioH pathway, malonyl-ACP => pimeloyl-ACP (module M00572, partly present)]
1. Malonyl-[acyl-carrier protein] => Malonyl-[acp] methyl ester. Reaction R09543. No gene is listed for this step.
2. Malonyl-[acp] methyl ester => 3-Ketoglutaryl-[acp] methyl ester. Malonyl-[acp] methyl ester + Malonyl-[acyl-carrier protein] <=> 3-Ketoglutaryl-[acp] methyl ester + CO2 + Acyl-carrier protein (R10115, EC 2.3.1.179). Catalysed by 3-oxoacyl-[acyl-carrier-protein] synthase II: AYR59_03000.
3. 3-Ketoglutaryl-[acp] methyl ester => 3-Hydroxyglutaryl-[acp] methyl ester. 3-Ketoglutaryl-[acp] methyl ester + NADPH + H+ <=> 3-Hydroxyglutaryl-[acp] methyl ester + NADP+ (R10116, EC 1.1.1.100). Catalysed by 3-oxoacyl-[acyl-carrier protein] reductase: AYR59_02995.
4. 3-Hydroxyglutaryl-[acp] methyl ester => Enoylglutaryl-[acp] methyl ester. 3-Hydroxyglutaryl-[acp] methyl ester <=> Enoylglutaryl-[acp] methyl ester + H2O (R10117, EC 4.2.1.59). Catalysed by 3-hydroxyacyl-[acyl-carrier-protein] dehydratase: AYR59_02975, AYR59_03010.
5. Enoylglutaryl-[acp] methyl ester => Glutaryl-[acp] methyl ester. Enoylglutaryl-[acp] methyl ester + NADPH + H+ <=> Glutaryl-[acp] methyl ester + NADP+ (R10118, EC 1.3.1.10). Catalysed by enoyl-[acyl-carrier protein] reductase I: AYR59_03030.
6. Glutaryl-[acp] methyl ester => 3-Ketopimeloyl-[acp] methyl ester. Glutaryl-[acp] methyl ester + Malonyl-[acyl-carrier protein] <=> 3-Ketopimeloyl-[acp] methyl ester + CO2 + Acyl-carrier protein (R10119, EC 2.3.1.179). Catalysed by 3-oxoacyl-[acyl-carrier-protein] synthase II: AYR59_03000.
7. 3-Ketopimeloyl-[acp] methyl ester => 3-Hydroxypimeloyl-[acp] methyl ester. 3-Ketopimeloyl-[acp] methyl ester + NADPH + H+ <=> 3-Hydroxypimeloyl-[acp] methyl ester + NADP+ (R10120, EC 1.1.1.100). Catalysed by 3-oxoacyl-[acyl-carrier protein] reductase: AYR59_02995.
8. 3-Hydroxypimeloyl-[acp] methyl ester => Enoylpimeloyl-[acp] methyl ester. 3-Hydroxypimeloyl-[acp] methyl ester <=> Enoylpimeloyl-[acp] methyl ester + H2O (R10121, EC 4.2.1.59). Catalysed by 3-hydroxyacyl-[acyl-carrier-protein] dehydratase: AYR59_02975, AYR59_03010.
9. Enoylpimeloyl-[acp] methyl ester => Pimeloyl-[acyl-carrier protein] methyl ester. Enoylpimeloyl-[acp] methyl ester + NADPH + H+ <=> Pimeloyl-[acyl-carrier protein] methyl ester + NADP+ (R10122, EC 1.3.1.10). Catalysed by enoyl-[acyl-carrier protein] reductase I: AYR59_03030.
10. Pimeloyl-[acyl-carrier protein] methyl ester => Pimeloyl-[acyl-carrier protein]. Reaction R09725. No gene is listed for this step.

[Menaquinone biosynthesis, chorismate (+ polyprenyl-PP) => menaquinol (module M00116, partly present)]
1. Chorismate <=> Isochorismate (R01717, EC 5.4.4.2). Catalysed by menaquinone-specific isochorismate synthase: AYR59_01990.
2. Isochorismate => 2-Succinyl-5-enolpyruvyl-6-hydroxy-3-cyclohexene-1-carboxylate. Reaction R08165. No gene is listed for this step.
3. 2-Succinyl-5-enolpyruvyl-6-hydroxy-3-cyclohexene-1-carboxylate => (1R,6R)-6-Hydroxy-2-succinylcyclohexa-2,4-diene-1-carboxylate. Reaction R08166. No gene is listed for this step.
4. (1R,6R)-6-Hydroxy-2-succinylcyclohexa-2,4-diene-1-carboxylate => 2-Succinylbenzoate. 2-Succinylbenzoate + H2O <=> (1R,6R)-6-Hydroxy-2-succinylcyclohexa-2,4-diene-1-carboxylate (R04031, EC 4.2.1.113). Catalysed by o-succinylbenzoate synthase: AYR59_01975.
5. 2-Succinylbenzoate => 2-Succinylbenzoyl-CoA. ATP + 2-Succinylbenzoate + CoA <=> AMP + Diphosphate + 2-Succinylbenzoyl-CoA (R04030, EC 6.2.1.26). Catalysed by o-succinylbenzoate---CoA ligase: AYR59_02510.
6. 2-Succinylbenzoyl-CoA => 1,4-Dihydroxy-2-naphthoyl-CoA. 2-Succinylbenzoyl-CoA <=> 1,4-Dihydroxy-2-naphthoyl-CoA + H2O (R07263, EC 4.1.3.36). Catalysed by naphthoate synthase: AYR59_02515.
7. 1,4-Dihydroxy-2-naphthoyl-CoA => 1,4-Dihydroxy-2-naphthoate. 1,4-Dihydroxy-2-naphthoyl-CoA + H2O <=> 1,4-Dihydroxy-2-naphthoate + CoA (R07262, EC 3.1.2.28). Catalysed by 1,4-dihydroxy-2-naphthoyl-CoA hydrolase: AYR59_02520.
8. 1,4-Dihydroxy-2-naphthoate + all-trans-Polyprenyl diphosphate => Demethylmenaquinol. all-trans-Polyprenyl diphosphate + 1,4-Dihydroxy-2-naphthoate <=> Demethylmenaquinol + Diphosphate + CO2 (R10757, EC 2.5.1.74). Catalysed by 1,4-dihydroxy-2-naphthoate polyprenyltransferase: AYR59_01450.
9. Demethylmenaquinol => Menaquinol. Reaction R09736. No gene is listed for this step.

[De novo pyrimidine biosynthesis, glutamine (+ PRPP) => UMP (module M00051, partly present)]
1. L-Glutamine => Carbamoyl phosphate. 2 ATP + L-Glutamine + HCO3- + H2O <=> 2 ADP + Orthophosphate + L-Glutamate + Carbamoyl phosphate (R00575, EC 6.3.5.5). Catalysed by carbamoyl-phosphate synthase large subunit: AYR59_04955, AYR59_05480; carbamoyl-phosphate synthase small subunit: AYR59_04950, AYR59_05485.
2. Carbamoyl phosphate => N-Carbamoyl-L-aspartate. Carbamoyl phosphate + L-Aspartate <=> Orthophosphate + N-Carbamoyl-L-aspartate (R01397, EC 2.1.3.2). Catalysed by aspartate carbamoyltransferase catalytic subunit: AYR59_06695.
3. N-Carbamoyl-L-aspartate => (S)-Dihydroorotate. Reaction R01993. No gene is listed for this step.
4. (S)-Dihydroorotate => Orotate. (S)-Dihydroorotate + Fumarate <=> Orotate + Succinate (R01867, EC 1.3.98.1). Catalysed by dihydroorotate dehydrogenase (fumarate): AYR59_06700.
5. Orotate + 5-Phospho-alpha-D-ribose 1-diphosphate => Orotidine 5'-phosphate. Orotidine 5'-phosphate + Diphosphate <=> Orotate + 5-Phospho-alpha-D-ribose 1-diphosphate (R01870, EC 2.4.2.10). Catalysed by orotate phosphoribosyltransferase: AYR59_02915.
6. Orotidine 5'-phosphate => UMP. Orotidine 5'-phosphate <=> UMP + CO2 (R00965, EC 4.1.1.23). Catalysed by orotidine-5'-phosphate decarboxylase: AYR59_02910.

[Adenine ribonucleotide biosynthesis, IMP => ADP,ATP (module M00049, partly present)]
1. IMP => N6-(1,2-Dicarboxyethyl)-AMP. GTP + IMP + L-Aspartate <=> GDP + Orthophosphate + N6-(1,2-Dicarboxyethyl)-AMP (R01135, EC 6.3.4.4). Catalysed by adenylosuccinate synthase: AYR59_02950.
2. N6-(1,2-Dicarboxyethyl)-AMP => AMP. N6-(1,2-Dicarboxyethyl)-AMP <=> Fumarate + AMP (R01083, EC 4.3.2.2). Catalysed by adenylosuccinate lyase: AYR59_03620.
3. AMP => ADP. ATP + AMP <=> 2 ADP (R00127, EC 2.7.4.3). Catalysed by adenylate kinase: AYR59_03835.
4. ADP => ATP. Reaction R00331. No gene is listed for this step.

[Pyrimidine ribonucleotide biosynthesis, UMP => UDP/UTP,CDP/CTP (module M00052, partly present)]
1. UMP <=> UDP. ATP + UMP <=> ADP + UDP (R00158, EC 2.7.4.22). Catalysed by uridylate kinase: pyrH (AYR59_05030).
2. UDP <=> UTP. Reaction R00156. No gene is listed for this step.
3. UTP => CTP. ATP + UTP + Ammonia <=> ADP + Orthophosphate + CTP (R00571, EC 6.3.4.2). Catalysed by CTP synthase: AYR59_00345. Alternatively: ATP + UTP + L-Glutamine + H2O <=> ADP + Orthophosphate + CTP + L-Glutamate (R00573, EC 6.3.4.2). Catalysed by CTP synthase: AYR59_00345.
4. CTP <=> CDP. Reaction R00570. No gene is listed for this step.

[Further reactions]
  L-Glutamate => L-Glutamyl-tRNA(Glu). tRNA(Glu) + L-Glutamate + ATP <=> L-Glutamyl-tRNA(Glu) + Diphosphate + AMP (R05578, EC 6.1.1.24). Catalysed by nondiscriminating glutamyl-tRNA synthetase: AYR59_00120.
  D-Ribulose 5-phosphate => L-3,4-Dihydroxybutan-2-one 4-phosphate. D-Ribulose 5-phosphate <=> L-3,4-Dihydroxybutan-2-one 4-phosphate + Formate (R07281, EC 4.1.99.12). Catalysed by 3,4-dihydroxy 2-butanone 4-phosphate synthase: AYR59_01810.
  Riboflavin => FMN. ATP + Riboflavin <=> ADP + FMN (R00549, EC 2.7.1.26). Catalysed by riboflavin kinase / FMN adenylyltransferase: AYR59_05105.
  FMN => FAD. ATP + FMN <=> Diphosphate + FAD (R00161, EC 2.7.7.2). Catalysed by riboflavin kinase / FMN adenylyltransferase: AYR59_05105.
  Adenylyl-[sulfur-carrier protein] => Thiocarboxy-[sulfur-carrier protein]. [Enzyme]-S-sulfanylcysteine + Adenylyl-[sulfur-carrier protein] + Reduced acceptor <=> AMP + Thiocarboxy-[sulfur-carrier protein] + [Enzyme]-cysteine + Acceptor (R07461, EC 2.8.1.4). Catalysed by tRNA uracil 4-sulfurtransferase: AYR59_06465.
  4-Amino-2-methyl-5-(phosphooxymethyl)pyrimidine => 4-Amino-5-hydroxymethyl-2-methylpyrimidine diphosphate. ATP + 4-Amino-2-methyl-5-(phosphooxymethyl)pyrimidine <=> ADP + 4-Amino-5-hydroxymethyl-2-methylpyrimidine diphosphate (R04509, EC 2.7.4.7). Catalysed by hydroxymethylpyrimidine/phosphomethylpyrimidine kinase: AYR59_02820, AYR59_03055.
  4-Amino-5-hydroxymethyl-2-methylpyrimidine diphosphate + 2-(2-Carboxy-4-methylthiazol-5-yl)ethyl phosphate => Thiamin monophosphate. 4-Amino-5-hydroxymethyl-2-methylpyrimidine diphosphate + 2-(2-Carboxy-4-methylthiazol-5-yl)ethyl phosphate <=> Thiamin monophosphate + Diphosphate + CO2 (R10712, EC 2.5.1.3). Catalysed by thiamine-phosphate pyrophosphorylase: AYR59_02825.
  Nicotinate D-ribonucleotide => Deamino-NAD+. ATP + Nicotinate D-ribonucleotide <=> Diphosphate + Deamino-NAD+ (R03005, EC 2.7.7.18). Catalysed by nicotinate-nucleotide adenylyltransferase: nadD (AYR59_05925).
  Deamino-NAD+ => NAD+. ATP + Deamino-NAD+ + Ammonia <=> AMP + Diphosphate + NAD+ (R00189, EC 6.3.1.5). Catalysed by NAD+ synthase: AYR59_00170.
  D-Fructose 6-phosphate => D-Mannose 6-phosphate. D-Mannose 6-phosphate <=> D-Fructose 6-phosphate (R00772, EC 5.3.1.8). Catalysed by mannose-6-phosphate isomerase: AYR59_01645.
  Dihydropteroate => Dihydrofolate. ATP + Dihydropteroate + L-Glutamate <=> ADP + Orthophosphate + Dihydrofolate (R02237, EC 6.3.2.12, 6.3.2.17). Catalysed by dihydrofolate synthase / folylpolyglutamate synthase: AYR59_06450.
  Dihydrofolate <=> Tetrahydrofolate. Tetrahydrofolate + NAD+ <=> Dihydrofolate + NADH + H+ (R00936, EC 1.5.1.3). Catalysed by dihydrofolate reductase: AYR59_05385.
  Dihydrofolate <=> Tetrahydrofolate. Tetrahydrofolate + NADP+ <=> Dihydrofolate + NADPH + H+ (R00939, EC 1.5.1.3). Catalysed by dihydrofolate reductase: AYR59_05385.
  D-Glucose 1-phosphate => UDP-glucose. UTP + D-Glucose 1-phosphate <=> Diphosphate + UDP-glucose (R00289, EC 2.7.7.9). Catalysed by UTP--glucose-1-phosphate uridylyltransferase: AYR59_06990.
  2-Dehydropantoate => (R)-Pantoate. (R)-Pantoate + NADP+ <=> 2-Dehydropantoate + NADPH + H+ (R02472, EC 1.1.1.169). Catalysed by 2-dehydropantoate 2-reductase: AYR59_01135, AYR59_02505.
  Thiamine => Thiamin diphosphate. ATP + Thiamine <=> AMP + Thiamin diphosphate (R00619, EC 2.7.6.2). Catalysed by thiamine pyrophosphokinase: AYR59_05685.
  L-Glutamate => gamma-L-Glutamyl-L-cysteine. ATP + L-Glutamate + L-Cysteine <=> ADP + Orthophosphate + gamma-L-Glutamyl-L-cysteine (R00894, EC 6.3.2.2). Catalysed by glutamate---cysteine ligase: AYR59_05890.
  Phylloquinone => Phylloquinol. Phylloquinone + NADH + H+ <=> Phylloquinol + NAD+ (R03816, EC 1.6.5.2). Catalysed by NAD(P)H dehydrogenase (quinone): AYR59_02800.
  4-Methyl-5-(2-phosphooxyethyl)thiazole + 4-Amino-5-hydroxymethyl-2-methylpyrimidine diphosphate => Thiamin monophosphate. 4-Amino-5-hydroxymethyl-2-methylpyrimidine diphosphate + 4-Methyl-5-(2-phosphooxyethyl)thiazole <=> Diphosphate + Thiamin monophosphate (R03223, EC 2.5.1.3). Catalysed by thiamine-phosphate pyrophosphorylase: AYR59_02825.
  Menaquinone => Menaquinol. Menaquinone + H+ + NADH <=> Menaquinol + NAD+ (R02964, EC 1.6.5.2). Catalysed by NAD(P)H dehydrogenase (quinone): AYR59_02800.
  NAD+ => NADP+. ATP + NAD+ <=> ADP + NADP+ (R00104, EC 2.7.1.23). Catalysed by NAD+ kinase: AYR59_04245.
  Dihydrofolate <=> Folate. Dihydrofolate + NAD+ <=> Folate + NADH + H+ (R02235, EC 1.5.1.3). Catalysed by dihydrofolate reductase: AYR59_05385.
  Folate => Tetrahydrofolate. Tetrahydrofolate + 2 NAD+ <=> Folate + 2 NADH + 2 H+ (R00937, EC 1.5.1.3). Catalysed by dihydrofolate reductase: AYR59_05385.
  Tetrahydrofolate <=> THF-L-glutamate. ATP + Tetrahydrofolate + L-Glutamate <=> ADP + Orthophosphate + THF-L-glutamate (R00942, EC 6.3.2.17). Catalysed by dihydrofolate synthase / folylpolyglutamate synthase: AYR59_06450.
  Folate => Tetrahydrofolate. Tetrahydrofolate + 2 NADP+ <=> Folate + 2 NADPH + 2 H+ (R00940, EC 1.5.1.3). Catalysed by dihydrofolate reductase: AYR59_05385.
  Dihydrofolate <=> Folate. Dihydrofolate + NADP+ <=> Folate + NADPH + H+ (R02236, EC 1.5.1.3). Catalysed by dihydrofolate reductase: AYR59_05385.
  Thiamine => 5-(2-Hydroxyethyl)-4-methylthiazole + 4-Amino-5-hydroxymethyl-2-methylpyrimidine. Thiamine + H2O <=> 4-Amino-5-hydroxymethyl-2-methylpyrimidine + 5-(2-Hydroxyethyl)-4-methylthiazole + H+ (R02133, EC 3.5.99.2). Catalysed by thiaminase (transcriptional activator TenA): AYR59_00615.
  4-Amino-5-hydroxymethyl-2-methylpyrimidine => 4-Amino-2-methyl-5-(phosphooxymethyl)pyrimidine. ATP + 4-Amino-5-hydroxymethyl-2-methylpyrimidine <=> ADP + 4-Amino-2-methyl-5-(phosphooxymethyl)pyrimidine (R03471, EC 2.7.1.49). Catalysed by hydroxymethylpyrimidine/phosphomethylpyrimidine kinase: AYR59_02820, AYR59_03055.
  5-(2-Hydroxyethyl)-4-methylthiazole => 4-Methyl-5-(2-phosphooxyethyl)thiazole. ATP + 5-(2-Hydroxyethyl)-4-methylthiazole <=> ADP + 4-Methyl-5-(2-phosphooxyethyl)thiazole (R04448, EC 2.7.1.50). Catalysed by hydroxyethylthiazole kinase: AYR59_02830.
  L-Methionine => S-Adenosyl-L-methionine. Orthophosphate + Diphosphate + S-Adenosyl-L-methionine <=> ATP + L-Methionine + H2O (R00177, EC 2.5.1.6). Catalysed by S-adenosylmethionine synthetase: AYR59_04905.
  Nicotinate => Nicotinate D-ribonucleotide. Nicotinate D-ribonucleotide + Diphosphate + ADP + Orthophosphate <=> Nicotinate + 5-Phospho-alpha-D-ribose 1-diphosphate + ATP + H2O + H+ (R01724, EC 6.3.4.21). Catalysed by nicotinate phosphoribosyltransferase: AYR59_00175.
  L-Cysteine => [Enzyme]-S-sulfanylcysteine. [Enzyme]-cysteine + L-Cysteine <=> [Enzyme]-S-sulfanylcysteine + L-Alanine (R07460, EC 2.8.1.7). Catalysed by cysteine desulfurase: AYR59_04375, AYR59_06470.
  7,8-Dihydrobiopterin => Tetrahydrobiopterin. Tetrahydrobiopterin + NADP+ <=> 7,8-Dihydrobiopterin + NADPH + H+ (R11765, EC 1.5.1.3). Catalysed by dihydrofolate reductase: AYR59_05385.
  THF-polyglutamate <=> THF-polyglutamate. ATP + THF-polyglutamate(n) + L-Glutamate <=> ADP + Orthophosphate + THF-polyglutamate(n+1) (R04241, EC 6.3.2.17). Catalysed by dihydrofolate synthase / folylpolyglutamate synthase: AYR59_06450.

[Modules complete in this genome]
  C1-unit interconversion, prokaryotes (M00140)
  Coenzyme A biosynthesis, pantothenate => CoA (M00120)
